Biotin metabolism in Enterococcus faecalis (strain ATCC 47077 / OG1RF)
Subsystem of Path2Models BMID000000142649, a genome-scale metabolic model of Enterococcus faecalis (strain ATCC 47077 / OG1RF). It holds 10 reactions and 9 genes.
The model assigns no subsystems; reactions are grouped by the KEGG pathway of their KEGG reaction, so a group may be only a fragment of its pathway. Arrows are two-way because the pipeline did not curate directions.

1. Biotinyl-5'-AMP:apo-[carboxylase] ligase (AMP-forming), EC 6.3.4.10, 6.3.4.11, 6.3.4.15, 6.3.4.9
   H(+) + AMP + Holo-[carboxylase] <-> biotinyl-5'-AMP + Apo-[carboxylase]  (intracellular)
   Genes: OG1RF_12498

2. biotin:CoA ligase (AMP-forming), EC 6.2.1.11, 6.3.4.10, 6.3.4.11, 6.3.4.15, 6.3.4.9
   H(+) + ATP + biotin <-> diphosphate(3-) + biotinyl-5'-AMP  (intracellular)
   Genes: OG1RF_12498

3. 3-hydroxyglutaryl-[acp]-methyl-ester:NADP+ oxidoreductase, EC 1.1.1.100
   H(+) + NADPH + 3-Ketoglutaryl-[acp] methyl ester <-> NADP(+) + 3-Hydroxyglutaryl-[acp] methyl ester  (intracellular)
   Genes: OG1RF_11379 or OG1RF_11485 or OG1RF_12184

4. 3-hydroxyglutaryl-[acp]-methyl-ester hydro-lyase, EC 4.2.1.59
   H2O + Enoylglutaryl-[acp] methyl ester <-> 3-Hydroxyglutaryl-[acp] methyl ester  (intracellular)
   Genes: OG1RF_10227 or OG1RF_12181

5. glutaryl-[acp]-methyl-ester:NADP+ oxidoreductase, EC 1.3.1.10
   H(+) + NADPH + Enoylglutaryl-[acp] methyl ester <-> NADP(+) + Glutaryl-[acp] methyl ester  (intracellular)
   Genes: OG1RF_10225

6. glutaryl-[acp]-methyl-ester:malonyl-[acyl-carrier protein] C-acyltransferase (decarboxylating), EC 2.3.1.179, 2.3.1.41
   CO(2) + holo-[acyl-carrier protein] + 3-Ketopimeloyl-[acp] methyl ester <-> carboxyacetyl-[acyl-carrier protein] + Glutaryl-[acp] methyl ester  (intracellular)
   Genes: OG1RF_10226 or OG1RF_12183

7. malonyl-[acyl-carrier protein]-methyl-ester:malonyl-[acyl-carrier protein] C-acyltransferase, EC 2.3.1.179, 2.3.1.41
   CO(2) + holo-[acyl-carrier protein] + 3-Ketoglutaryl-[acp] methyl ester <-> carboxyacetyl-[acyl-carrier protein] + Malonyl-[acp] methyl ester  (intracellular)
   Genes: OG1RF_10226 or OG1RF_12183

8. 3-hydroxypimeloyl-[acp]-methyl-ester:NADP+ oxidoreductase, EC 1.1.1.100
   H(+) + NADPH + 3-Ketopimeloyl-[acp] methyl ester <-> NADP(+) + 3-Hydroxypimeloyl-[acp] methyl ester  (intracellular)
   Genes: OG1RF_11379 or OG1RF_11485 or OG1RF_12184

9. 3-hydroxypimeloyl-[acp]-methyl-ester hydro-lyase, EC 4.2.1.59
   H2O + Enoylpimeloyl-[acp] methyl ester <-> 3-Hydroxypimeloyl-[acp] methyl ester  (intracellular)
   Genes: OG1RF_10227 or OG1RF_12181

10. pimelyl-[acyl-carrier protein]-methyl-ester:NADP+ oxidoreductase, EC 1.3.1.10
   H(+) + NADPH + Enoylpimeloyl-[acp] methyl ester <-> Pimelyl-[acyl-carrier protein] methyl ester + NADP(+)  (intracellular)
   Genes: OG1RF_10225